Aminobenzoate degradation in Salmonella enterica subsp enterica serovar Agona str 14 E 05
Subsystem of AGORA2 Salmonella enterica subsp enterica serovar Agona str 14 E 05, a genome-scale metabolic model of Salmonella enterica subsp enterica serovar Agona str 14 E 05, version 2.01. It holds 9 reactions and 11 genes.

1. 4 hydroxybenzoate carboxy lyase phenol forming
   4-hydroxybenzoate + H+ <=> CO2 + Phenol  (cytosol)
   Genes: SA14_RS25135

2. Aryl dialkyl phosphate hydrolase
   Aryl dialkyl phosphate + H2O <=> Dialkyl phosphate + H+ + Phenol  (cytosol)
   Genes: SA14_RS20710 or WP_001079739.1

3. 4-Nitrophenyl phosphate phosphohydrolase, EC 3.1.3.1, 3.1.3.2, 3.1.3.41
   4-nitrophenyl phosphate(2-) + H2O => H+ + phosphate + 4-Hydroxynitrobenzene, p-Nitrophenol  (cytosol)
   Genes: WP_000217910.1 or WP_000985574.1

4. ATP:anthranilate N-adenylyltransferase
   anthranilate + ATP <=> N-Adenylylanthranilate + Diphosphate  (cytosol)
   Genes: SA14_RS12185

5. 4-aminobenzoate,NADPH:oxygen oxidoreductase (1-hydroxylating, decarboxylating)
   4-Aminobenzoate + 2 H+ + NADPH + O2 => 4-Aminophenol + CO2 + H2O + NADP+  (cytosol)
   Genes: SA14_RS21975

6. 4-aminobenzoate,NADH:oxygen oxidoreductase (1-hydroxylating, decarboxylating)
   4-Aminobenzoate + 2 H+ + NADH + O2 => 4-Aminophenol + CO2 + H2O + NAD+  (cytosol)
   Genes: SA14_RS21975

7. Acylamide aminohydrolase, EC 3.5.1.4
   Benzamide + H2O => benzoate + Ammonium  (cytosol)
   Genes: SA14_RS26035

8. Dihydrophloroglucinol hydrolase
   Dihydrophloroglucinol + H2O <=> 3-Hydroxy-5-oxohexanoate + H+  (cytosol)
   Genes: SA14_RS24105 or WP_001098923.1

9. Mandelonitrile benzaldehyde-lyase
   Benzaldehyde cyanohydrin <=> Benzaldehyde + hydrogen cyanide  (cytosol)
   Genes: WP_001186148.1

Genes: SA14_RS25135, WP_000217910.1, WP_000985574.1, SA14_RS12185, SA14_RS21975, SA14_RS20710, WP_001079739.1, SA14_RS26035, SA14_RS24105, WP_001098923.1, WP_001186148.1